Reactions with no subsystem in an organism or community that the file does not name
Subsystem of B_ovatus (behzadk/ParaGEM), a genome-scale metabolic model of an organism or community that the file does not name. It holds 13 reactions and 9 genes.

reaction | equation | compartment | EC | gene rule | PMID
Flavodoxin reductase (NADPH) | H+ + NADPH + Flavodoxin (oxidized) - obsolete -> NADP+ + Flavodoxin (reduced) - obsolete | cytosol | 1.19.1.1, 1.19.1. | - | -
Glutathione peroxidase | Oxidized glutathione + 2 H2O <-> 2 Reduced glutathione + Hydrogen peroxide | extracellular space | - | EDO08761_1 | -
IMP cyclohydrolase | 5-Formamido-1-(5-phospho-D-ribosyl)imidazole-4-carboxamide -> H2O + IMP | cytosol | 3.5.4.10 | EDO11021_1 | -
Acetohydroxy acid isomeroreductase | (S)-2-Acetolactate + H+ + NADPH -> (R)-2,3-Dihydroxy-3-methylbutanoate + NADP+ | cytosol | 1.1.1.86 | - | -
Phosphoglycerate kinase | 3-Phospho-D-glyceroyl phosphate + ADP <-> 3-Phospho-D-glycerate + ATP | cytosol | - | EDO10034_1 | -
Phosphoglycerate mutase | 3-Phospho-D-glycerate <-> D-Glycerate 2-phosphate | cytosol | 5.4.2.12 | EDO12389_1 | -
Xylose isomerase | D-Fructose -> D-Glucose | cytosol | 5.3.1.5 | EDO12033_1 | -
Oxygen Independent coproporphyrinogen-III oxidase | 2 S-Adenosyl-L-methionine + Coproporphyrinogen III + 2 NADPH + 2 Ferredoxin (oxidized form 4:2) -> 2 CO2 + 2 5'-Deoxyadenosine + 2 H+ + 2 L-Methionine + 2 NADP+ + Protoporphyrinogen IX + 2 Ferredoxin (reduced form 4:2) | cytosol | - | EDO11274_1 | -
Ferredoxin : nadp reductase | H+ + NADH + 2 NADP+ + Ferredoxin (reduced form 4:2) -> NAD+ + 2 NADPH + Ferredoxin (oxidized form 4:2) | cytosol | - | EDO09250_1 | -
Pyruvate synthase | CoA + Pyruvate + Ferredoxin (oxidized form 4:2) <-> Acetyl-CoA + CO2 + H+ + Ferredoxin (reduced form 4:2) | cytosol | - | EDO10109_1 | -
Biomass reaction | 0.00022315 10-Formyltetrahydrofolate [cytosol] + 0.514035 L-Alanine [cytosol] + 0.00022315 S-Adenosyl-L-methionine [cytosol] + 0.295991 L-Arginine [cytosol] + 0.241217 L-Asparagine [cytosol] + 0.241217 L-Aspartate [cytosol] + 54.1613 ATP [cytosol] + 0.00520851 Calcium [cytosol] + 0.00520851 Chloride [cytosol] + 0.000576388 CoA [cytosol] + 0.000100067 Co2+ [cytosol] + 0.133598 CTP [cytosol] + 0.000709478 Cu2+ [cytosol] + 0.0916417 L-Cysteine [cytosol] + 0.0261836 DATP [cytosol] + 0.0270352 DCTP [cytosol] + 0.0270352 DGTP [cytosol] + 0.0261836 DTTP [cytosol] + 0.00022315 FAD [cytosol] + 0.00671952 Fe2+ [cytosol] + 0.00781326 Fe3+ [cytosol] + 0.263337 L-Glutamine [cytosol] + 0.263337 L-Glutamate [cytosol] + 0.613051 Glycine [cytosol] + 0.215241 GTP [cytosol] + 48.6343 H2O [cytosol] + 0.0948018 L-Histidine [cytosol] + 0.290725 L-Isoleucine [cytosol] + 0.195325 Potassium [cytosol] + 0.0194691 KDO(2)-lipid IV(A) [periplasm] + 0.450835 L-Leucine [cytosol] + 0.343392 L-Lysine [cytosol] + 0.15379 L-Methionine [cytosol] + 0.00868085 Magnesium [cytosol] + 0.00022315 5,10-Methylenetetrahydrofolate [cytosol] + 0.000691466 Mn2+ [cytosol] + 0.000100067 Menaquinol 8 [cytosol] + 0.0139034 Two disacharide linked murein units, pentapeptide crosslinked tetrapeptide (A2pm->D-ala) (middle of chain) [periplasm] + 0.00183223 NAD+ [cytosol] + 0.000447301 NADP+ [cytosol] + 0.01788 Phosphatidylethanolamine (dihexadecanoyl, n-C16:0) [cytosol] + 0.045977 Phosphatidylethanolamine (dihexadecanoyl, n-C16:0) [periplasm] + 0.0541905 Phosphatidylethanolamine (dihexadec-9enoyl, n-C16:1) [cytosol] + 0.0210742 Phosphatidylethanolamine (dihexadec-9enoyl, n-C16:1) [periplasm] + 0.18539 L-Phenylalanine [cytosol] + 0.00022315 Protoheme [cytosol] + 0.221204 L-Proline [cytosol] + 0.00022315 Pyridoxal 5'-phosphate [cytosol] + 0.00022315 Riboflavin [cytosol] + 0.215937 L-Serine [cytosol] + 0.00022315 Siroheme [cytosol] + 0.00434092 Sulfate [cytosol] + 0.00022315 5,6,7,8-Tetrahydrofolate [cytosol] + 0.00022315 Thiamine diphosphate [cytosol] + 0.253858 L-Threonine [cytosol] + 0.0568813 L-Tryptophan [cytosol] + 0.137989 L-Tyrosine [cytosol] + 0.144201 UTP [cytosol] + 0.423447 L-Valine [cytosol] + 0.00034123 Zinc [cytosol] -> 53.9864 ADP [cytosol] + 53.9864 H+ [cytosol] + 53.982 Phosphate [cytosol] + 0.774424 Diphosphate [cytosol] | several | - | - | -
Cysteine transaminase irreversible | L-Glutamate + Mercaptopyruvate -> 2-Oxoglutarate + L-Cysteine | cytosol | 2.6.1.3 | - | -
LL-diaminopimelate aminotransferase | LL-2,6-Diaminoheptanedioate + 2-Oxoglutarate -> L-Glutamate + H+ + H2O + 2,3,4,5-Tetrahydrodipicolinate | cytosol | 2.6.1.83 | EDO10317_1 | -